One subsystem of GCF_964063355.1_Latilactobacillus_curvatus_CIRM-BIA2781_protein_gapfilled_noO2_appliedMedium (Shinzen31/content), a genome-scale metabolic model of an organism or community that the file does not name: 3 reactions and 2 genes.
The model file names no subsystems; reactions are grouped by the subsystem or pathway that their identifiers have in BiGG, VMH, KEGG or MetaCyc, so a group may be only a fragment of its pathway.

1. L-cysteinylglycine dipeptidase, EC 3.4.11.1, 3.4.11.2, 3.4.11.23
   Cys-Gly + H2O <-> Glycine + L-Cysteine  (cytosol)
   Genes: WP_004270776.1

2. gamma-L-Glutamyl-L-cysteine:glycine ligase (ADP-forming), EC 6.3.2.3
   gamma-Glutamylcysteine + ATP + Glycine -> ADP + Phosphate + GSH + H+  (cytosol)
   Genes: WP_367370071.1

3. L-Glutamate:L-cysteine gamma-ligase (ADP-forming), EC 6.3.2.2
   ATP + L-Glutamate + L-Cysteine -> ADP + Phosphate + H+ + gamma-Glutamylcysteine  (cytosol)
   Genes: WP_367370071.1

Subsystem: Glutathione metabolism